One subsystem of IAI1 (PaulineGHG/aucomana), a genome-scale metabolic model of an organism or community that the file does not name: 6 reactions and 10 genes.

1. aspartate-semialdehyde dehydrogenase, NAD(P)-binding
   NADP+ + L-aspartate 4-semialdehyde + phosphate ⇌ L-aspartyl-4-phosphate + NADPH + H+  (cytosol)
   Genes: (ECIAI1_2396) or (ECIAI1_3579)

2. fused aspartokinase I; homoserine dehydrogenase I
   L-aspartate + ATP → L-aspartyl-4-phosphate + ADP  (cytosol)
   Genes: (ECIAI1_0002) or (ECIAI1_2509) or (ECIAI1_4149) or (ECIAI1_4249)

3. diaminopimelate epimerase
   L,L-diaminopimelate ⇌ meso-diaminopimelate  (cytosol)
   Genes: ECIAI1_4000

4. diaminopimelate decarboxylase, PLP-binding
   meso-diaminopimelate + H+ → L-lysine + CO2  (cytosol)
   Genes: ECIAI1_2948

5. dihydrodipicolinate synthase
   pyruvate + L-aspartate 4-semialdehyde → (2S,4S)-4-hydroxy-2,3,4,5-tetrahydrodipicolinate + H2O + H+  (cytosol)
   Genes: ECIAI1_2529

6. dihydrodipicolinate reductase
   NAD(P)H + (2S,4S)-4-hydroxy-2,3,4,5-tetrahydrodipicolinate + H+ → (S)-2,3,4,5-tetrahydrodipicolinate + NAD(P)+ + H2O  (cytosol)
   Genes: ECIAI1_0032

Genes: ECIAI1_2396, ECIAI1_3579, ECIAI1_0002, ECIAI1_2509, ECIAI1_4149, ECIAI1_4249, ECIAI1_2948, ECIAI1_4000, ECIAI1_2529, ECIAI1_0032

Subsystem: L-lysine biosynthesis II